One subsystem of MAG1 (Sahak212/metabolic_models), a genome-scale metabolic model of an organism or community that the file does not name: 14 reactions and 2 genes.

- ATP + 2'-Deoxy-5-hydroxymethylcytidine-5'-diphosphate <=> ADP + 2'-Deoxy-5-hydroxymethylcytidine-5'-triphosphate in the cytosol. ATP:2'-deoxy-5-hydroxymethylcytidine-5'-diphosphate phosphotransferase (EC 2.7.4.6), encoded by gnl_Prokka_MAG1_2_2470570_2470124. KEGG R00139; MetaNetX MNXR106405.
- ATP + UDP <=> ADP + UTP in the cytosol. ATP:UDP phosphotransferase (EC 2.7.4.6), encoded by gnl_Prokka_MAG1_2_2470570_2470124. KEGG R00156; MetaNetX MNXR101935.
- ATP + GDP <=> ADP + GTP in the cytosol. ATP:GDP phosphotransferase (EC 2.7.4.6), encoded by gnl_Prokka_MAG1_2_2470570_2470124. KEGG R00330; MetaNetX MNXR96119.
- ATP + NDP <=> ADP + NTP in the cytosol. ATP:nucleoside-diphosphate phosphotransferase (EC 2.7.4.6), encoded by gnl_Prokka_MAG1_2_2470570_2470124. KEGG R00331; MetaNetX MNXR106478.
- ATP + GTP => 2 H+ + AMP + Guanosine 5'-triphosphate,3'-diphosphate in the cytosol. ATP:GTP 3'-diphosphotransferase (EC 2.7.6.5), encoded by gnl_Prokka_MAG1_2_1849620_1848454. KEGG R00429; MetaNetX MNXR100457.
- ATP + CDP <=> ADP + CTP in the cytosol. ATP:CDP phosphotransferase (EC 2.7.4.6), encoded by gnl_Prokka_MAG1_2_2470570_2470124. KEGG R00570; MetaNetX MNXR101936.
- ATP + IDP <=> ADP + ITP in the cytosol. ATP:IDP phosphotransferase (EC 2.7.4.6), encoded by gnl_Prokka_MAG1_2_2470570_2470124. KEGG R00722; MetaNetX MNXR101941.
- ATP + dADP <=> ADP + dATP in the cytosol. ATP:dADP phosphotransferase (EC 2.7.4.6), encoded by gnl_Prokka_MAG1_2_2470570_2470124. KEGG R01137; MetaNetX MNXR101940.
- ATP + dGDP <=> ADP + dGTP in the cytosol. ATP:dGDP phosphotransferase (EC 2.7.4.6), encoded by gnl_Prokka_MAG1_2_2470570_2470124. KEGG R01857; MetaNetX MNXR96118.
- ATP + dTDP <=> ADP + TTP in the cytosol. ATP:dTDP phosphotransferase (EC 2.7.4.6), encoded by gnl_Prokka_MAG1_2_2470570_2470124. KEGG R02093; MetaNetX MNXR101937.
- ATP + dCDP <=> ADP + dCTP in the cytosol. ATP:dCDP phosphotransferase (EC 2.7.4.6), encoded by gnl_Prokka_MAG1_2_2470570_2470124. KEGG R02326; MetaNetX MNXR101939.
- ATP + dUDP <=> ADP + dUTP in the cytosol. ATP:dUDP phosphotransferase (EC 2.7.4.6), encoded by gnl_Prokka_MAG1_2_2470570_2470124. KEGG R02331; MetaNetX MNXR101938.
- ATP + dIDP <=> ADP + dITP in the cytosol. ATP:dIDP phosphotransferase (EC 2.7.4.6), encoded by gnl_Prokka_MAG1_2_2470570_2470124. KEGG R03530; MetaNetX MNXR101934.
- ATP + GDP => 2 H+ + AMP + Guanosine 3',5'-bis(diphosphate) in the cytosol. GDP diphosphokinase (EC 2.7.6.5), encoded by gnl_Prokka_MAG1_2_1849620_1848454. MetaNetX MNXR100088.

Subsystem: ppGpp biosynthesis